Drug metabolism - cytochrome P450 in Secundilactobacillus paracollinoides DSM 15502 = JCM 11969
Subsystem of Lactobacillus paracollinoides DSM 15502 = JCM 11969 (Tjmoutinho/Lactobacillus), a genome-scale metabolic model of Secundilactobacillus paracollinoides DSM 15502 = JCM 11969. It holds 3 reactions and 9 genes.
The model file names no subsystems; reactions are grouped by the subsystem or pathway that their identifiers have in BiGG, VMH, KEGG or MetaCyc, so a group may be only a fragment of its pathway.

- NAD + 4-Hydroxy-5-phenyltetrahydro-1,3-oxazin-2-one <=> NADH + H+ + 5-Phenyl-1,3-oxazinane-2,4-dione in the cytosol. 4-hydroxy-5-phenyltetrahydro-1,3-oxazin-2-one:NAD+ oxidoreductase (EC 1.1.1.1), encoded by 1423785_._4_._peg_._2098 or 1423785_._4_._peg_._3145 or 1423785_._4_._peg_._335 or 1423785_._4_._peg_._597 or 1423785_._4_._peg_._650 or 1423785_._4_._peg_._699 or 1423785_._4_._peg_._709 or 1423785_._4_._peg_._71 or 1423785_._4_._peg_._72.
- NADH + H+ + Aldophosphamide <=> NAD + Alcophosphamide in the cytosol. alcophosphamide:NAD+ oxidoreductase (EC 1.1.1.1), encoded by 1423785_._4_._peg_._2098 or 1423785_._4_._peg_._3145 or 1423785_._4_._peg_._335 or 1423785_._4_._peg_._597 or 1423785_._4_._peg_._650 or 1423785_._4_._peg_._699 or 1423785_._4_._peg_._709 or 1423785_._4_._peg_._71 or 1423785_._4_._peg_._72.
- NAD + 2-Phenyl-1,3-propanediol monocarbamate <=> NADH + H+ + 3-Carbamoyl-2-phenylpropionaldehyde in the cytosol. 2-phenyl-1,3-propanediol monocarbamate:NAD+ oxidoreductase (EC 1.1.1.1), encoded by 1423785_._4_._peg_._2098 or 1423785_._4_._peg_._3145 or 1423785_._4_._peg_._335 or 1423785_._4_._peg_._597 or 1423785_._4_._peg_._650 or 1423785_._4_._peg_._699 or 1423785_._4_._peg_._709 or 1423785_._4_._peg_._71 or 1423785_._4_._peg_._72.